Pyruvate metabolism in Helicobacter pylori NQ4099
Subsystem of AGORA2 Helicobacter pylori NQ4099, a genome-scale metabolic model of Helicobacter pylori NQ4099, version 2.01. It holds 8 reactions and 14 genes.
Reactions are grouped by the subsystem they have in other AGORA2 strains.

1. Acetyl-CoA:carbon-dioxide ligase (ADP-forming), EC 6.4.1.2
   Acetyl-CoA + Carboxybiotin-carboxyl-carrier protein => Holocarboxylase (biotin covalent bound to Lys residue of apoC) + Malonyl-CoA  (cytoplasm)
   Genes: AYS69_RS05715 and AYS69_RS03505
   MetaNetX MNXR48676

2. Acyl-CoA hydrolase
   Acyl coenzyme A + H2O <=> R total + CoA + 2 H+  (cytoplasm)
   Genes: AYS69_RS05400

3. (R)-Acetoin racemase
   (R)-Acetoin <=> (S)-Acetoin  (cytoplasm)
   Genes: WP_000861499.1 or AYS69_RS00180

4. (S)-alpha-hydroxyglutarate dehydrogenase
   NAD+ + (S)-2-Hydroxyglutarate <=> 2-Oxoglutarate + H+ + NADH  (cytoplasm)
   Genes: AYS69_RS00930 or WP_000285055.1

5. alcohol dehydrogenase (glycerol), EC 1.1.1.1
   D-Glyceraldehyde + H+ + NADH <=> Glycerol + NAD+  (cytoplasm)
   Genes: AYS69_RS06030
   MetaNetX MNXR68334

6. Hydroxyacylglutathione Hydrolase, EC 3.1.2.6
   H2O + (R)-S-lactoylglutathionate(1-) => Reduced glutathione + H+ + D-lactate  (cytoplasm)
   Genes: AYS69_RS05015
   Rhea 25248; KEGG R01736; MetaNetX MNXR100353

7. Pyruvate-flavodoxin oxidoreductase (EC 1.2.7.-), EC 1.2.7.1
   Acetyl-CoA + CO2 + Reduced ferredoxin <=> CoA + Oxidized ferredoxin + H+ + Pyruvate  (cytoplasm)
   Genes: AYS69_RS06050 or AYS69_RS06065 or AYS69_RS06060 or AYS69_RS06055
   MetaNetX MNXR84837

8. 2-aceto-2-hydroxybutanoate synthase, EC 2.2.1.6
   2-Oxobutanoate + H+ + Pyruvate => (S)-2-Aceto-2-hydroxybutanoate + CO2  (cytoplasm)
   Genes: WP_001232634.1
   MetaNetX MNXR76182

Genes: AYS69_RS05715, AYS69_RS03505, WP_001232634.1, AYS69_RS05400, WP_000861499.1, AYS69_RS00180, AYS69_RS00930, WP_000285055.1, AYS69_RS06030, AYS69_RS05015, AYS69_RS06050, AYS69_RS06065, AYS69_RS06060, AYS69_RS06055